# Thiamine metabolism - Asticcacaulis sp. MM231
KEGG pathway astm00730
Organism: Asticcacaulis sp. MM231 (Prokaryotes > Bacteria > Alphaproteobacteria > Asticcacaulis)
Projected from a reference pathway through KEGG orthologs, so not all of it need apply to this organism.
Only part of this genome's gene assignments is listed here.
Class: Metabolism > Metabolism of cofactors and vitamins

Thiamine biosynthesis, prokaryotes, AIR (+ DXP/glycine) => TMP/TPP (module M00895, partly present):
1. Sulfur-carrier protein => Adenylyl-[sulfur-carrier protein]. Reaction R07459.
2. Adenylyl-[sulfur-carrier protein] => Thiocarboxy-[sulfur-carrier protein]. Reaction R07461.
3. New starting compound: Glycine => Iminoglycine. Glycine + Oxygen <=> Iminoglycine + Hydrogen peroxide (R07463, EC 1.4.3.19). Catalysed by glycine oxidase: mnmC_1 (MMA231_01285).
4. 1-Deoxy-D-xylulose 5-phosphate + Iminoglycine + Thiocarboxy-[sulfur-carrier protein] => 2-[(2R,5Z)-2-Carboxy-4-methylthiazol-5(2H)-ylidene]ethyl phosphate. 1-Deoxy-D-xylulose 5-phosphate + Iminoglycine + Thiocarboxy-[sulfur-carrier protein] <=> 2-[(2R,5Z)-2-Carboxy-4-methylthiazol-5(2H)-ylidene]ethyl phosphate + Sulfur-carrier protein + 2 H2O (R10247, EC 2.8.1.10). Catalysed by thiazole synthase: thiG (MMA231_01807).
5. 2-[(2R,5Z)-2-Carboxy-4-methylthiazol-5(2H)-ylidene]ethyl phosphate => 2-(2-Carboxy-4-methylthiazol-5-yl)ethyl phosphate. Reaction R09977.
6. New starting compound: Aminoimidazole ribotide => 4-Amino-2-methyl-5-(phosphooxymethyl)pyrimidine. Aminoimidazole ribotide + S-Adenosyl-L-methionine <=> 4-Amino-2-methyl-5-(phosphooxymethyl)pyrimidine + 5'-Deoxyadenosine + L-Methionine + Formate + CO (R03472, EC 4.1.99.17). Catalysed by phosphomethylpyrimidine synthase: thiC (MMA231_01388).
7. 4-Amino-2-methyl-5-(phosphooxymethyl)pyrimidine => 4-Amino-5-hydroxymethyl-2-methylpyrimidine diphosphate. ATP + 4-Amino-2-methyl-5-(phosphooxymethyl)pyrimidine <=> ADP + 4-Amino-5-hydroxymethyl-2-methylpyrimidine diphosphate (R04509, EC 2.7.4.7). Catalysed by hydroxymethylpyrimidine/phosphomethylpyrimidine kinase: thiD (MMA231_01037).
8. 4-Amino-5-hydroxymethyl-2-methylpyrimidine diphosphate + 2-(2-Carboxy-4-methylthiazol-5-yl)ethyl phosphate => Thiamin monophosphate. 4-Amino-5-hydroxymethyl-2-methylpyrimidine diphosphate + 2-(2-Carboxy-4-methylthiazol-5-yl)ethyl phosphate <=> Thiamin monophosphate + Diphosphate + CO2 (R10712, EC 2.5.1.3). Catalysed by thiamine-phosphate pyrophosphorylase: thiE_1 (MMA231_00195), thiE_2 (MMA231_01110).
9. Thiamin monophosphate => Thiamin diphosphate. ATP + Thiamin monophosphate <=> ADP + Thiamin diphosphate (R00617, EC 2.7.4.16). Catalysed by thiamine-monophosphate kinase: thiL (MMA231_02023).

Thiamine salvage pathway, HMP/HET => TMP (module M00899, partly present):
1. 5-(2-Hydroxyethyl)-4-methylthiazole => 4-Methyl-5-(2-phosphooxyethyl)thiazole. Reaction R04448.
2. New starting compound: 4-Amino-5-hydroxymethyl-2-methylpyrimidine => 4-Amino-2-methyl-5-(phosphooxymethyl)pyrimidine. ATP + 4-Amino-5-hydroxymethyl-2-methylpyrimidine <=> ADP + 4-Amino-2-methyl-5-(phosphooxymethyl)pyrimidine (R03471, EC 2.7.1.49). Catalysed by hydroxymethylpyrimidine/phosphomethylpyrimidine kinase: thiD.
3. 4-Amino-2-methyl-5-(phosphooxymethyl)pyrimidine => 4-Amino-5-hydroxymethyl-2-methylpyrimidine diphosphate. Reaction R04509 (thiD), as in step 7 of module M00895.
4. 4-Amino-5-hydroxymethyl-2-methylpyrimidine diphosphate + 4-Methyl-5-(2-phosphooxyethyl)thiazole => Thiamin monophosphate. 4-Amino-5-hydroxymethyl-2-methylpyrimidine diphosphate + 4-Methyl-5-(2-phosphooxyethyl)thiazole <=> Diphosphate + Thiamin monophosphate (R03223, EC 2.5.1.3). Catalysed by thiamine-phosphate pyrophosphorylase: thiE_1, thiE_2.

Further reactions:
Thiamin monophosphate => Thiamine. Thiamin monophosphate + H2O <=> Thiamine + Orthophosphate (R02135, EC 3.1.3.1, 3.1.3.100). Catalysed by alkaline phosphatase: MMA231_03843; ribosome biogenesis GTPase / thiamine phosphate phosphatase: rsgA (MMA231_04216).
Thiamin diphosphate => Thiamin monophosphate. Thiamin diphosphate + H2O <=> Thiamin monophosphate + Orthophosphate (R00615, EC 3.6.1.-). Catalysed by ribosome biogenesis GTPase / thiamine phosphate phosphatase: rsgA.
Thiamin diphosphate => Thiamin triphosphate. Thiamin diphosphate + ADP <=> Thiamin triphosphate + AMP (R11319, EC 2.7.4.3). Catalysed by adenylate kinase: adk (MMA231_02784).
D-Glyceraldehyde 3-phosphate + Pyruvate => 1-Deoxy-D-xylulose 5-phosphate. Pyruvate + D-Glyceraldehyde 3-phosphate <=> 1-Deoxy-D-xylulose 5-phosphate + CO2 (R05636, EC 2.2.1.7). Catalysed by 1-deoxy-D-xylulose-5-phosphate synthase: dxs_2 (MMA231_02336).
[Enzyme]-cysteine + L-Cysteine => [Enzyme]-S-sulfanylcysteine. [Enzyme]-cysteine + L-Cysteine <=> [Enzyme]-S-sulfanylcysteine + L-Alanine (R07460, EC 2.8.1.7). Catalysed by cysteine desulfurase: nifS (MMA231_01827).
